iMP240 (Fxe/biomodels): Citric Acid Cycle
Organism: an organism or community that the file does not name
9 reactions and 15 genes.

1. aconitase (ACONT), EC 4.2.1.3
   Citrate_C6H5O7 ⇌ Isocitrate_C6H5O7  (cytosol)
   Genes: BLBBGE_017

2. isocitrate dehydrogenase (NADP) (ICDHyr), EC 1.1.1.42
   Isocitrate_C6H5O7 + Nicotinamide adenine dinucleotide phosphate_C21H25N7O17P3 → 2-Oxoglutarate_C5H4O5 + CO2_CO2 + Nicotinamide adenine dinucleotide phosphate - reduced_C21H26N7O17P3  (cytosol)
   Genes: BLBBGE_272

3. 2-Oxogluterate dehydrogenase (AKGDH), EC 1.2.4.2
   2-Oxoglutarate_C5H4O5 + Coenzyme A_C21H32N7O16P3S + Nicotinamide adenine dinucleotide_C21H26N7O14P2 → CO2_CO2 + Nicotinamide adenine dinucleotide - reduced_C21H27N7O14P2 + Succinyl-CoA_C25H35N7O19P3S  (cytosol)
   Genes: (BLBBGE_596 or BLBBGE_009) and (BLBBGE_214 or BLBBGE_147) and (BLBBGE_597)

4. succinyl-CoA synthetase (ADP-forming) (SUCOAS), EC 6.2.1.5
   ATP_C10H12N5O13P3 + Coenzyme A_C21H32N7O16P3S + Succinate_C4H4O4 ⇌ ADP_C10H12N5O10P2 + Phosphate_HO4P + Succinyl-CoA_C25H35N7O19P3S  (cytosol)
   Genes: BLBBGE_591 and BLBBGE_039

5. citrate synthase (CS), EC 2.3.3.1
   Acetyl-CoA_C23H34N7O17P3S + H2O_H2O + Oxaloacetate_C4H2O5 → Citrate_C6H5O7 + Coenzyme A_C21H32N7O16P3S + H+_H  (cytosol)
   Genes: BLBBGE_540

6. malate dehydrogenase (MDH), EC 1.1.1.37
   L-Malate_C4H4O5 + Nicotinamide adenine dinucleotide_C21H26N7O14P2 ⇌ H+_H + Nicotinamide adenine dinucleotide - reduced_C21H27N7O14P2 + Oxaloacetate_C4H2O5  (cytosol)
   Genes: BLBBGE_617

7. Fumarate reductase (FRD2), EC 1.3.5.4
   Fumarate_C4H2O4 + Menaquinol 8_C51H74O2 → Menaquinone 8_C51H72O2 + Succinate_C4H4O4  (cytosol)
   Genes: BLBBGE_151 and BLBBGE_152 and BLBBGE_153

8. succinate dehydrogenase reversible (2-demethyl-menaquinol) (SUCDr), EC 1.3.5.1
   2-Demethylmenaquinone 8_C50H70O2 + Succinate_C4H4O4 ⇌ 2-Demethylmenaquinol 8_C50H72O2 + Fumarate_C4H2O4  (cytosol)
   Genes: BLBBGE_151 and BLBBGE_152 and BLBBGE_153

9. fumarase (FUM), EC 4.2.1.2
   Fumarate_C4H2O4 + H2O_H2O ⇌ L-Malate_C4H4O5  (cytosol)
   Genes: BLBBGE_536

Genes: BLBBGE_017, BLBBGE_596, BLBBGE_009, BLBBGE_214, BLBBGE_147, BLBBGE_597, BLBBGE_540, BLBBGE_151, BLBBGE_152, BLBBGE_153, BLBBGE_536, BLBBGE_272, BLBBGE_617, BLBBGE_591, BLBBGE_039